One subsystem of AGORA 1.03 Mogibacterium timidum ATCC 33093, a genome-scale metabolic model of Mogibacterium timidum ATCC 33093: 3 reactions and 2 genes.

- Dimethylallyl diphosphate + Isopentenyl diphosphate => Geranyl diphosphate + Diphosphate in the cytosol. Dimethylallyltranstransferase (EC 2.5.1.1), encoded by unknown gene and g.212219.CDS.1289 and unknown genes.
- Geranyl diphosphate + Isopentenyl diphosphate => Farnesyl diphosphate + Diphosphate in the cytosol. Geranyltranstransferase (EC 2.5.1.10), encoded by unknown genes and g.212219.CDS.1289 and unknown gene.
- Farnesyl diphosphate + Isopentenyl diphosphate => 2-trans,6-trans,10-trans-geranylgeranyl diphosphate(3-) + Diphosphate in the cytosol. Farnesyltranstransferase (EC 2.5.1.29), encoded by g.212219.CDS.113.

Subsystem: Cholesterol metabolism